# Nitrogen cycle - Endosymbiont of Bathymodiolus septemdierum
KEGG pathway ebh01310
Organism: Endosymbiont of Bathymodiolus septemdierum (Prokaryotes > Bacteria > other Gammaproteobacteria > unclassified Gammaproteobacteria)
The steps and any description are KEGG's general ones. This genome's genes are matched to them by orthology.
Class: Pathway map

Dissimilatory nitrate reduction, nitrate => ammonia (module M00530, partly present)
1) Nitrate => Nitrite. Nitrite + Acceptor + H2O <=> Nitrate + Reduced acceptor (R00798, EC 1.7.99.-). Catalysed by nitrate reductase / nitrite oxidoreductase, alpha subunit: narG (BSEPE_0084); nitrate reductase / nitrite oxidoreductase, beta subunit: narH (BSEPE_0083); nitrate reductase gamma subunit: narI (BSEPE_0081). Alternatively: Nitrate + Hydroquinone <=> Nitrite + Quinone + H2O (R09497, EC 1.7.5.1). Catalysed by nitrate reductase / nitrite oxidoreductase, alpha subunit: narG; nitrate reductase / nitrite oxidoreductase, beta subunit: narH; nitrate reductase gamma subunit: narI.
2) Nitrite => Ammonia. Reaction R00787 or R05712. No gene is listed for this step.
